Propanoate metabolism in Enterococcus faecium 9930238 2
Subsystem of AGORA2 Enterococcus faecium 9930238 2, a genome-scale metabolic model of Enterococcus faecium 9930238 2, version 2.01. It holds 4 reactions and 4 genes.

1. Acetoacetyl Coenzyme A:Acetate Coa-Transferase, EC 6.2.1.16
   Acetoacetate + ATP + CoA -> Acetoacetyl-CoA + AMP + Diphosphate  (cytosol)
   Genes: unknown gene and SGY_RS11595
   Rhea 16120; KEGG R01357; MetaNetX MNXR95136

2. 2-Oxobutanoate formate lyase, EC 2.3.1.54
   2-Oxobutanoate + CoA -> Formate + Propanoyl-CoA  (cytosol)
   Genes: SGY_RS12780
   MetaNetX MNXR3938

3. Phosphate acetyltransferase, EC 2.3.1.8
   phosphate + Propanoyl-CoA -> CoA + Propanoyl phosphate  (cytosol)
   Genes: SGY_RS08410
   MetaNetX MNXR4501

4. Propionate kinase, EC 2.7.2.1
   ADP + Propanoyl phosphate <-> ATP + Propionate  (cytosol)
   Genes: SGY_RS06235
   MetaNetX MNXR4375

Genes: SGY_RS11595, SGY_RS12780, SGY_RS06235, SGY_RS08410